Alanine, aspartate and glutamate metabolism in Pseudomonas rhizosphaerae
Subsystem of KBase model GCF_000761155.1, a genome-scale metabolic model of Pseudomonas rhizosphaerae. It holds 15 reactions and 21 genes.
The model file names no subsystems; reactions are grouped by the subsystem or pathway that their identifiers have in BiGG, VMH, KEGG or MetaCyc, so a group may be only a fragment of its pathway.

- 2 H2O + NAD + 1-Pyrroline-5-carboxylate <=> NADH + L-Glutamate + H+ in the cytosol. (S)-1-pyrroline-5-carboxylate:NAD+ oxidoreductase (EC 1.5.1.12), encoded by LT40_RS17635.
- L-Glutamine + D-fructose-6-phosphate <=> L-Glutamate + D-Glucosamine phosphate in the cytosol. L-glutamine:D-fructose-6-phosphate isomerase (deaminating) (EC 2.6.1.16), encoded by LT40_RS16145.
- H2O + NAD + L-Glutamate <=> NADH + NH3 + 2-Oxoglutarate + H+ in the cytosol. L-Glutamate:NAD+ oxidoreductase (deaminating) (EC 1.4.1.2, 1.4.1.3, 1.4.1.4), encoded by LT40_RS06015.
- 2-Oxoglutarate + GABA <=> L-Glutamate + 4-Oxobutanoate in the cytosol. 4-Aminobutanoate:2-oxoglutarate aminotransferase (EC 2.6.1.19), encoded by LT40_RS15190 and LT40_RS15390.
- ATP + NH3 + L-Glutamate => ADP + Phosphate + L-Glutamine + H+ in the cytosol. L-Glutamate:ammonia ligase (ADP-forming) (EC 6.3.1.2), encoded by LT40_RS17020 or LT40_RS14445.
- H2O + ATP + L-Aspartate + L-Glutamine => PPi + AMP + L-Glutamate + 2 H+ + L-Asparagine in the cytosol. L-aspartate:L-glutamine amido-ligase (AMP-forming) (EC 6.3.5.4), encoded by LT40_RS05220.
- 2-Oxoglutarate + L-Aspartate <=> L-Glutamate + Oxaloacetate in the cytosol. L-Aspartate:2-oxoglutarate aminotransferase (EC 2.6.1.1), encoded by LT40_RS01515 and LT40_RS18705.
- NADP + 2 L-Glutamate <=> NADPH + 2-Oxoglutarate + L-Glutamine + H+ in the cytosol. L-Glutamate:NADP+ oxidoreductase (transaminating) (EC 1.4.1.13), encoded by LT40_RS09995 and LT40_RS14195 and LT40_RS14190 and LT40_RS01850.
- H2O + L-Glutamine => NH3 + L-Glutamate in the cytosol. L-Glutamine amidohydrolase (EC 3.5.1.2, 3.5.1.38, 6.3.5.4), encoded by LT40_RS09685.
- H2O + L-Asparagine => NH3 + L-Aspartate in the cytosol. L-Asparagine amidohydrolase (EC 3.5.1.1, 3.5.1.38), encoded by LT40_RS20820.
- H2O + O2 + L-Aspartate => NH3 + H2O2 + Oxaloacetate in the cytosol. L-Aspartic acid:oxygen oxidoreductase (deaminating) (EC 1.4.3.16, 1.4.3.2), encoded by LT40_RS04600.
- ATP + L-Aspartate + Citrulline <=> PPi + AMP + 2 H+ + L-Argininosuccinate in the cytosol. L-Citrulline:L-aspartate ligase (AMP-forming) (EC 6.3.4.5), encoded by LT40_RS05360.
- L-Argininosuccinate <=> L-Arginine + Fumarate in the cytosol. 2-(Nomega-L-arginino)succinate arginine-lyase (fumarate-forming) (EC 4.3.2.1), encoded by LT40_RS16760.
- L-Aspartate <=> NH3 + Fumarate in the cytosol. L-Aspartate ammonia-lyase (EC 3.5.1.38, 4.3.1.1), encoded by LT40_RS16310.
- H2O + NAD + 4-Oxobutanoate => NADH + Succinate + 2 H+ in the cytosol. Succinate-semialdehyde:NAD+ oxidoreductase (EC 1.2.1.16, 1.2.1.24), encoded by LT40_RS12120.